1316254.3 (emmamglass/Bacterial_Pathogens_GENRE_Database): Glycerophospholipid metabolism
Organism: Veillonella parvula HSIVP1
9 reactions and 9 genes.
The model file names no subsystems; reactions are grouped by the subsystem or pathway that their identifiers have in BiGG, VMH, KEGG or MetaCyc, so a group may be only a fragment of its pathway.
Identifiers like lst:LSS_02669 are KEGG genes, often of other species, which seem to stand in for this genome's matching genes.

1. Phsophatidyl-L-serine carboxy-lyase, EC 4.1.1.65
   ps_BS + H+ ⇌ Phosphatidylethanolamine + CO2  (cytosol)
   Genes: lst:LSS_02669 or vpr:Vpar_1052

2. Phosphatidylethanolamine phosphatidohydrolase, EC 3.1.4.4
   H2O + Phosphatidylethanolamine ⇌ H+ + Aminoethanol + 1,2-diacyl-sn-glycerol 3-phosphate  (cytosol)
   Genes: fsi:Flexsi_0525

3. CTP:phosphatidate cytidyltransferase, EC 2.7.7.41
   CTP + 1,2-diacyl-sn-glycerol 3-phosphate ⇌ PPi + CDP-diacylglycerol  (cytosol)
   Genes: vpr:Vpar_0862

4. Phosphatidylcholine phosphatidohydrolase, EC 3.1.4.4
   Lecithin + H2O ⇌ Choline + H+ + 1,2-diacyl-sn-glycerol 3-phosphate  (cytosol)
   Genes: fsi:Flexsi_0525

5. S-adenosylmethionine:diacylglycerylhomoserine N-methyltransferase (diacylglyceryl-N,N,N-trimethylhomoserine-forming)
   DGHS + 3 S-Adenosyl-L-methionine ⇌ DGTS + 3 S-Adenosyl-homocysteine + 3 H+  (cytosol)
   Genes: rpc:RPC_1275 or mlo:mlr1575

6. Phosphatidylglycerophosphate phosphohydrolase, EC 3.1.3.27
   Phosphatidylglycerophosphate + H2O ⇌ Phosphate + Phosphatidylglycerol  (cytosol)
   Genes: bcl:ABC3193

7. 1.1.1.8-RXN, EC 1.1.1.94
   NAD + Glycerol-3-phosphate ⇌ NADH + H+ + Glycerone-phosphate  (cytosol)
   Genes: vpr:Vpar_0834

8. Glycerol-3-Phosphate Dehydrogenase (Nad(P)+)-(Nadp), EC 1.1.1.94
   NADP + Glycerol-3-phosphate ⇌ NADPH + H+ + Glycerone-phosphate  (cytosol)
   Genes: vpr:Vpar_0834

9. RXN-6841, EC 1.1.5.3, 1.1.99.5
   FAD + Glycerol-3-phosphate ⇌ Glycerone-phosphate + FADH2  (cytosol)
   Genes: pmo:Pmob_0283